# O-Antigen nucleotide sugar biosynthesis - Selenomonas sp. oral taxon 136
KEGG pathway selo00541
Organism: Selenomonas sp. oral taxon 136 (Prokaryotes > Bacteria > other Bacillota > Selenomonas)
Derived from the reference map by orthology, which does not show that the pathway is active here.
Class: Metabolism > Glycan biosynthesis and metabolism

## ADP-LDmanHep biosynthesis, sedoheptulose-7P => ADP-LDmanHep (module M00064, complete in this genome)
Step 1: Sedoheptulose 7-phosphate <=> D-glycero-beta-D-manno-Heptose 7-phosphate (R05645, EC 5.3.1.28). Catalysed by D-sedoheptulose 7-phosphate isomerase: AXE86_05460.
Step 2: D-glycero-beta-D-manno-Heptose 7-phosphate => D-glycero-beta-D-manno-Heptose 1,7-bisphosphate. ATP + D-glycero-beta-D-manno-Heptose 7-phosphate <=> ADP + D-glycero-beta-D-manno-Heptose 1,7-bisphosphate (R05646, EC 2.7.1.167). Catalysed by D-glycero-beta-D-manno-heptose-7-phosphate kinase: AXE86_04700, AXE86_04720.
Step 3: D-glycero-beta-D-manno-Heptose 1,7-bisphosphate => D-glycero-beta-D-manno-Heptose 1-phosphate. D-glycero-beta-D-manno-Heptose 1,7-bisphosphate + H2O <=> D-glycero-beta-D-manno-Heptose 1-phosphate + Orthophosphate (R05647, EC 3.1.3.82). Catalysed by D-glycero-D-manno-heptose 1,7-bisphosphate phosphatase: AXE86_04690.
Step 4: D-glycero-beta-D-manno-Heptose 1-phosphate => ADP-D-glycero-beta-D-manno-heptose. ATP + D-glycero-beta-D-manno-Heptose 1-phosphate <=> Diphosphate + ADP-D-glycero-beta-D-manno-heptose (R05644, EC 2.7.7.70). Catalysed by D-glycero-beta-D-manno-heptose 1-phosphate adenylyltransferase: AXE86_04715.
Step 5: ADP-D-glycero-beta-D-manno-heptose <=> ADP-L-glycero-beta-D-manno-heptose (R05176, EC 5.1.3.20). Catalysed by ADP-L-glycero-D-manno-heptose 6-epimerase: AXE86_04695.

## CMP-KDO biosynthesis, ribulose-5P => CMP-KDO (module M00063, complete in this genome)
Step 1: D-Ribulose 5-phosphate <=> D-Arabinose 5-phosphate. D-Arabinose 5-phosphate <=> D-Ribulose 5-phosphate (R01530, EC 5.3.1.13). Catalysed by arabinose-5-phosphate isomerase: AXE86_03295.
Step 2: D-Arabinose 5-phosphate => 3-Deoxy-D-manno-octulosonate 8-phosphate. 3-Deoxy-D-manno-octulosonate 8-phosphate + Orthophosphate <=> Phosphoenolpyruvate + D-Arabinose 5-phosphate + H2O (R03254, EC 2.5.1.55). Catalysed by 2-dehydro-3-deoxyphosphooctonate aldolase (KDO 8-P synthase): AXE86_03300.
Step 3: 3-Deoxy-D-manno-octulosonate 8-phosphate => 3-Deoxy-D-manno-octulosonate. 3-Deoxy-D-manno-octulosonate 8-phosphate + H2O <=> 3-Deoxy-D-manno-octulosonate + Orthophosphate (R03350, EC 3.1.3.45). Catalysed by 3-deoxy-D-manno-octulosonate 8-phosphate phosphatase (KDO 8-P phosphatase): AXE86_03290.
Step 4: 3-Deoxy-D-manno-octulosonate => CMP-3-deoxy-D-manno-octulosonate. CTP + 3-Deoxy-D-manno-octulosonate <=> Diphosphate + CMP-3-deoxy-D-manno-octulosonate (R03351, EC 2.7.7.38). Catalysed by 3-deoxy-manno-octulosonate cytidylyltransferase (CMP-KDO synthetase): AXE86_03305.

## dTDP-L-Rha biosynthesis, Glc-1P => dTDP-L-Rha (module M00793, complete in this genome)
Step 1: D-Glucose 1-phosphate => dTDP-glucose. dTTP + D-Glucose 1-phosphate <=> Diphosphate + dTDP-glucose (R02328, EC 2.7.7.24). Catalysed by glucose-1-phosphate thymidylyltransferase: AXE86_09545.
Step 2: dTDP-glucose => dTDP-4-oxo-6-deoxy-D-glucose. dTDP-glucose <=> dTDP-4-oxo-6-deoxy-D-glucose + H2O (R06513, EC 4.2.1.46). Catalysed by dTDP-glucose 4,6-dehydratase: AXE86_01260.
Step 3: dTDP-4-oxo-6-deoxy-D-glucose <=> dTDP-4-dehydro-beta-L-rhamnose (R06514, EC 5.1.3.13). Catalysed by dTDP-4-dehydrorhamnose 3,5-epimerase: AXE86_09550.
Step 4: dTDP-4-dehydro-beta-L-rhamnose => dTDP-L-rhamnose. dTDP-L-rhamnose + NADP+ <=> dTDP-4-dehydro-beta-L-rhamnose + NADPH + H+ (R02777, EC 1.1.1.133). Catalysed by dTDP-4-dehydrorhamnose reductase: AXE86_07560.

## GDP-L-Fuc biosynthesis, GDP-Man => GDP-L-Fuc (module M01016, complete in this genome)
Step 1: GDP-mannose => GDP-4-dehydro-6-deoxy-D-mannose. GDP-mannose <=> GDP-4-dehydro-6-deoxy-D-mannose + H2O (R00888, EC 4.2.1.47). Catalysed by GDPmannose 4,6-dehydratase: AXE86_08910.
Step 2: GDP-4-dehydro-6-deoxy-D-mannose => GDP-L-fucose. GDP-L-fucose + NADP+ <=> GDP-4-dehydro-6-deoxy-D-mannose + NADPH + H+ (R05692, EC 1.1.1.271). Catalysed by GDP-L-fucose synthase: AXE86_08930.

## GDP-DDmanHep biosynthesis, sedoheptulose-7P => GDP-DDmanHep (module M01028, partly present)
Step 1: Sedoheptulose 7-phosphate <=> D-glycero-alpha-D-manno-Heptose 7-phosphate (R09769, EC 5.3.1.28). Catalysed by D-sedoheptulose 7-phosphate isomerase: AXE86_05460.
Step 2: D-glycero-alpha-D-manno-Heptose 7-phosphate => D-glycero-alpha-D-manno-Heptose 1,7-bisphosphate. Reaction R09770. No gene is listed for this step.
Step 3: D-glycero-alpha-D-manno-Heptose 1,7-bisphosphate => D-glycero-alpha-D-manno-Heptose 1-phosphate. D-glycero-alpha-D-manno-Heptose 1,7-bisphosphate + H2O <=> D-glycero-alpha-D-manno-Heptose 1-phosphate + Orthophosphate (R09771, EC 3.1.3.83). Catalysed by D-glycero-D-manno-heptose 1,7-bisphosphate phosphatase: AXE86_04690.
Step 4: D-glycero-alpha-D-manno-Heptose 1-phosphate => GDP-D-glycero-alpha-D-manno-heptose. Reaction R09772. No gene is listed for this step.

## UDP-GalNAcA biosynthesis, UDP-GlcNAc => UDP-GalNAcA (module M01036, partly present)
Step 1: UDP-N-acetyl-alpha-D-glucosamine => UDP-N-acetyl-2-amino-2-deoxy-D-glucuronate. Reaction R00421. No gene is listed for this step.
Step 2: UDP-N-acetyl-2-amino-2-deoxy-D-glucuronate <=> UDP-N-acetyl-D-galactosaminuronic acid (R08706, EC 5.1.3.45). Catalysed by UDP-N-acetylglucosamine/UDP-N-acetyl-alpha-D-glucosaminouronate 4-epimerase: AXE86_08965.
Step 3: From the substrate of step 1: UDP-N-acetyl-alpha-D-glucosamine <=> UDP-N-acetyl-D-galactosamine (R00418, EC 5.1.3.7). Catalysed by UDP-N-acetylglucosamine/UDP-N-acetyl-alpha-D-glucosaminouronate 4-epimerase: AXE86_08965.
Step 4: UDP-N-acetyl-D-galactosamine => UDP-N-acetyl-D-galactosaminuronic acid. Reaction R06894. No gene is listed for this step.

## Further reactions
- CDP-glucose => CDP-4-dehydro-6-deoxy-D-glucose. CDP-glucose <=> CDP-4-dehydro-6-deoxy-D-glucose + H2O (R02426, EC 4.2.1.45). Catalysed by CDP-glucose 4,6-dehydratase: AXE86_07110.
- CDP-4-dehydro-6-deoxy-D-glucose => CDP-4-dehydro-3,6-dideoxy-D-glucose. CDP-4-dehydro-3,6-dideoxy-D-glucose + NAD+ + H2O <=> CDP-4-dehydro-6-deoxy-D-glucose + NADH + H+ (R03391, EC 1.17.1.1). Catalysed by CDP-4-dehydro-6-deoxyglucose reductase, E1: AXE86_07185.
- CDP-4-dehydro-6-deoxy-D-glucose => CDP-4-dehydro-3,6-dideoxy-D-glucose. CDP-4-dehydro-3,6-dideoxy-D-glucose + NADP+ + H2O <=> CDP-4-dehydro-6-deoxy-D-glucose + NADPH + H+ (R03392, EC 1.17.1.1). Catalysed by CDP-4-dehydro-6-deoxyglucose reductase, E1: AXE86_07185.
- UDP-N-acetyl-alpha-D-glucosamine <=> UDP-N-acetyl-D-mannosamine (R00420, EC 5.1.3.14). Catalysed by UDP-N-acetylglucosamine 2-epimerase (non-hydrolysing): AXE86_03585.
- D-Mannose 1-phosphate <=> GDP-mannose. GTP + D-Mannose 1-phosphate <=> Diphosphate + GDP-mannose (R00885, EC 2.7.7.13). Catalysed by mannose-1-phosphate guanylyltransferase: AXE86_08945.
- N-Acetylneuraminate => N-Acetyl-D-mannosamine. N-Acetylneuraminate <=> N-Acetyl-D-mannosamine + Pyruvate (R01811, EC 4.1.3.3). Catalysed by N-acetylneuraminate lyase: AXE86_05630.
- D-Glucose 1-phosphate <=> UDP-glucose. UTP + D-Glucose 1-phosphate <=> Diphosphate + UDP-glucose (R00289, EC 2.7.7.9). Catalysed by UTP--glucose-1-phosphate uridylyltransferase: AXE86_11665.
- N-Acetyl-alpha-D-glucosamine 1-phosphate => UDP-N-acetyl-alpha-D-glucosamine. UTP + N-Acetyl-alpha-D-glucosamine 1-phosphate <=> Diphosphate + UDP-N-acetyl-alpha-D-glucosamine (R00416, EC 2.7.7.23). Catalysed by bifunctional UDP-N-acetylglucosamine pyrophosphorylase / glucosamine-1-phosphate N-acetyltransferase: glmU (AXE86_10485).

## Modules complete in this genome
- CMP-KDO biosynthesis, ribulose-5P => CMP-KDO (M00063)
- ADP-LDmanHep biosynthesis, sedoheptulose-7P => ADP-LDmanHep (M00064)
- dTDP-L-Rha biosynthesis, Glc-1P => dTDP-L-Rha (M00793)
- GDP-L-Fuc biosynthesis, GDP-Man => GDP-L-Fuc (M01016)
- GDP-D-Rha4N biosynthesis, Fru-6P => GDP-D-Rha4N (M01006)
